iAF1260 (opencobra/m_model_collection): Reactions with no subsystem
Organism: Escherichia coli str. K-12 substr. MG1655
19 reactions and 19 genes.

reaction | equation | compartment | EC | gene rule | PMID
ALDD19x: aldehyde dehydrogenase (phenylacetaldehyde, NAD) | H2O + NAD+ + Phenylacetaldehyde -> Phenylacetic acid + 2 H+ + NADH | cytosol | - | feaB [b1385] | -
DSBCGT: DsbC:glutathione thiotransferase | 2 Reduced glutathione + protein disulfide isomerase II (oxidized) -> Oxidized glutathione + protein disulfide isomerase II (reduced) | periplasm | - | dsbC [b2893] | -
DSBDR: DsbD reductase | fused thiol:disulfide interchange protein (oxidized) + Reduced thioredoxin -> Oxidized thioredoxin + fused thiol:disulfide interchange protein (reduced) | cytosol | - | (dsbD [b4136] and trxC [b2582]) or (trxA [b3781] and dsbD [b4136]) | -
DSBGGT: DsbG:glutathione thiotransferase | periplasmic disulfide isomerase/thiol-disulphide oxidase (oxidized) + 2 Reduced glutathione -> Oxidized glutathione + periplasmic disulfide isomerase/thiol-disulphide oxidase (reduced) | periplasm | - | dsbG [b0604] | -
FLDR: flavodoxin reductase (NADPH) | NADPH + H+ + flavodoxin (oxidized) - obsolete -> flavodoxin (reduced) - obsolete + NADP+ | cytosol | 1.19.1.1, 1.19.1. | (fpr [b3924] and fldA [b0684]) or (fpr [b3924] and fldB [b2895]) | -
GRXR: glutaredoxin reductase | 2 Reduced glutathione + glutaredoxin (oxidized) -> glutaredoxin (reduced) + Oxidized glutathione | cytosol | 1.8.4.2 | grxA [b0849] or grxB [b1064] or grxD [b1654] or grxC [b3610] | -
KAT2: 3-ketoacyl-CoA thiolase | 3-Oxohexanoyl-CoA + CoA -> Acetyl-CoA + Butanoyl-CoA | cytosol | - | fadI [b2342] or fadA [b3845] | -
KAT3: 3-ketoacyl-CoA thiolase | 3-Oxooctanoyl-CoA + CoA -> Acetyl-CoA + Hexanoyl-CoA (n-C6:0CoA) | cytosol | - | fadI [b2342] or fadA [b3845] | -
KAT4: 3-ketoacyl-CoA thiolase | 3-Oxodecanoyl-CoA + CoA -> Acetyl-CoA + Octanoyl-CoA (n-C8:0CoA) | cytosol | - | fadI [b2342] or fadA [b3845] | -
KAT5: 3-ketoacyl-CoA thiolase | 3-Oxododecanoyl-CoA + CoA -> Acetyl-CoA + Decanoyl-CoA (n-C10:0CoA) | cytosol | - | fadA [b3845] or fadI [b2342] | -
KAT6: 3-ketoacyl-CoA thiolase | 3-Oxotetradecanoyl-CoA + CoA -> Acetyl-CoA + Dodecanoyl-CoA (n-C12:0CoA) | cytosol | - | fadA [b3845] or fadI [b2342] | -
KAT7: 3-ketoacyl-CoA thiolase | 3-Oxohexadecanoyl-CoA + CoA -> Acetyl-CoA + Tetradecanoyl-CoA (n-C14:0CoA) | cytosol | - | fadA [b3845] or fadI [b2342] | -
KAT8: 3-ketoacyl-CoA thiolase | 3-Oxooctadecanoyl-CoA + CoA -> Acetyl-CoA + Palmitoyl-CoA (n-C16:0CoA) | cytosol | - | fadA [b3845] or fadI [b2342] | -
ODECOAI: Octadecenoyl-coa cis-trans isomerization | Octadecenoyl-CoA (n-C18:1CoA) -> trans-Octadec-2-enoyl-CoA | cytosol | - | fadB [b3846] | -
PPTHpp: Phosphonate hydrogenase (periplasm) | H2O + Phosphonate -> Phosphate + H2 | periplasm | - | phoA [b0383] | -
SPODMpp: superoxide dismutase | 2 Superoxide anion + 2 H+ -> O2 + Hydrogen peroxide | periplasm | 1.15.1.1 | sodC [b1646] | - Closed in the default model.
TDECOAI: tetradecenoyl-coa cis-trans isomerization | Tetradecenoyl-CoA (n-C14:1CoA) -> trans-Tetradec-2-enoyl-CoA | cytosol | - | fadB [b3846] | -
VPAMT: Valine-pyruvate aminotransferase | 3-Methyl-2-oxobutanoate + L-Alanine -> Pyruvate + L-Valine | cytosol | - | avtA [b3572] | -
Ec_biomass_iAF1260_core_59p81M: E. coli biomass objective function (iAF1260) - core - with 59.81 GAM estimate | 0.000223 2-Octaprenyl-6-hydroxyphenol [cytosol] + 0.2632 L-Glutamate [cytosol] + 0.000223 5,10-Methylenetetrahydrofolate [cytosol] + 0.09474 L-Histidine [cytosol] + 0.04148 phosphatidylethanolamine (dihexadecanoyl, n-C16:0) [periplasm] + 0.02632 phosphatidylethanolamine (dihexadec-9enoyl, n-C16:1) [cytosol] + 0.2211 L-Proline [cytosol] + 0.04889 phosphatidylethanolamine (dihexadec-9enoyl, n-C16:1) [periplasm] + 0.4232 L-Valine [cytosol] + 0.1441 UTP [cytosol] + 0.02702 dCTP [cytosol] + 0.01389 two disacharide linked murein units, pentapeptide crosslinked tetrapeptide (A2pm->D-ala) (middle of chain) [periplasm] + 59.984 ATP [cytosol] + 0.000576 CoA [cytosol] + 0.2411 L-Asparagine [cytosol] + 0.3432 L-Lysine [cytosol] + 0.02233 phosphatidylethanolamine (dihexadecanoyl, n-C16:0) [cytosol] + 0.1776 potassium [cytosol] + 0.007895 magnesium [cytosol] + 0.000223 Protoheme [cytosol] + 0.5137 L-Alanine [cytosol] + 0.007106 Fe3+ [cytosol] + 0.1537 L-Methionine [cytosol] + 0.1759 L-Phenylalanine [cytosol] + 0.2151 GTP [cytosol] + 0.2537 L-Threonine [cytosol] + 0.000447 NADP+ [cytosol] + 54.462 H2O [cytosol] + 0.003948 Sulfate [cytosol] + 0.000223 Thiamine diphosphate [cytosol] + 0.000223 Riboflavin [cytosol] + 0.003158 Molybdate [cytosol] + 0.2632 L-Glutamine [cytosol] + 0.000223 Siroheme [cytosol] + 0.4505 L-Leucine [cytosol] + 0.004737 Chloride [cytosol] + 0.6126 Glycine [cytosol] + 0.007106 Fe2+ [cytosol] + 0.09158 L-Cysteine [cytosol] + 5.5e-05 Undecaprenyl diphosphate [cytosol] + 0.2411 L-Aspartate [cytosol] + 0.011843 Ammonium [cytosol] + 0.01945 KDO(2)-lipid IV(A) [extraorganism] + 0.001831 NAD+ [cytosol] + 0.000223 S-Adenosyl-L-methionine [cytosol] + 0.003158 Mn2+ [cytosol] + 0.000223 5,6,7,8-Tetrahydrofolate [cytosol] + 0.000223 FAD [cytosol] + 0.02617 dATP [cytosol] + 0.2158 L-Serine [cytosol] + 0.000223 10-Formyltetrahydrofolate [cytosol] + 0.003158 Co2+ [cytosol] + 0.02702 dGTP [cytosol] + 0.1379 L-Tyrosine [cytosol] + 0.2958 L-Arginine [cytosol] + 0.05684 L-Tryptophan [cytosol] + 0.2905 L-Isoleucine [cytosol] + 0.003158 Zinc [cytosol] + 0.1335 CTP [cytosol] + 0.003158 Cu2+ [cytosol] + 0.02617 dTTP [cytosol] + 0.000223 Pyridoxal 5'-phosphate [cytosol] + 0.004737 Calcium [cytosol] -> 0.7739 Diphosphate [cytosol] + 59.806 Phosphate [cytosol] + 59.81 H+ [cytosol] + 59.81 ADP [cytosol] | several | - | - | -